A KEGG organism pathway
Organism: Anastrepha ludens (Mexican fruit fly) (Eukaryotes > Animals > Insects > Diptera) (part 1 of 9)
Derived from the reference map by orthology, which does not show that the pathway is active here.

[Reaction sequence 1]
1) Acetyl-[acyl-carrier protein] + Malonyl-[acyl-carrier protein] <=> Acetoacetyl-[acp]. Acetyl-[acyl-carrier protein] + Malonyl-[acyl-carrier protein] <=> Acetoacetyl-[acp] + CO2 + Acyl-carrier protein (R04355, EC 2.3.1.179, 2.3.1.85). Catalysed by fatty acid synthase, animal type: FASN1 (128864926), FASN3 (128866816); 3-oxoacyl-[acyl-carrier-protein] synthase II: 128855119.
2) Acetoacetyl-[acp] <=> (3R)-3-Hydroxybutanoyl-[acyl-carrier protein]. (3R)-3-Hydroxybutanoyl-[acyl-carrier protein] + NADP+ <=> Acetoacetyl-[acp] + NADPH + H+ (R04533, EC 2.3.1.85). Catalysed by fatty acid synthase, animal type: FASN1, FASN3.
3) (3R)-3-Hydroxybutanoyl-[acyl-carrier protein] <=> But-2-enoyl-[acyl-carrier protein]. (3R)-3-Hydroxybutanoyl-[acyl-carrier protein] <=> But-2-enoyl-[acyl-carrier protein] + H2O (R04428, EC 2.3.1.85). Catalysed by fatty acid synthase, animal type: FASN1, FASN3.
4) But-2-enoyl-[acyl-carrier protein] <=> Butyryl-[acp]. Butyryl-[acp] + NADP+ <=> But-2-enoyl-[acyl-carrier protein] + NADPH + H+ (R04430, EC 2.3.1.85, 1.3.1.-). Catalysed by fatty acid synthase, animal type: FASN1, FASN3; mitochondrial enoyl-[acyl-carrier protein] reductase / trans-2-enoyl-CoA reductase: 128862304, 128868645.
5) Butyryl-[acp] + Malonyl-[acyl-carrier protein] <=> 3-Oxohexanoyl-[acp]. Butyryl-[acp] + Malonyl-[acyl-carrier protein] <=> 3-Oxohexanoyl-[acp] + CO2 + Acyl-carrier protein (R04952, EC 2.3.1.179, 2.3.1.85). Catalysed by fatty acid synthase, animal type: FASN1, FASN3; 3-oxoacyl-[acyl-carrier-protein] synthase II: 128855119.
6) 3-Oxohexanoyl-[acp] <=> (3R)-3-Hydroxyhexanoyl-[acyl-carrier protein]. (3R)-3-Hydroxyhexanoyl-[acyl-carrier protein] + NADP+ <=> 3-Oxohexanoyl-[acp] + NADPH + H+ (R04953, EC 2.3.1.85). Catalysed by fatty acid synthase, animal type: FASN1, FASN3.
7) (3R)-3-Hydroxyhexanoyl-[acyl-carrier protein] <=> trans-Hex-2-enoyl-[acp]. (3R)-3-Hydroxyhexanoyl-[acyl-carrier protein] <=> trans-Hex-2-enoyl-[acp] + H2O (R04954, EC 2.3.1.85). Catalysed by fatty acid synthase, animal type: FASN1, FASN3.
8) trans-Hex-2-enoyl-[acp] <=> Hexanoyl-[acp]. Hexanoyl-[acp] + NADP+ <=> trans-Hex-2-enoyl-[acp] + NADPH + H+ (R04956, EC 2.3.1.85, 1.3.1.-). Catalysed by fatty acid synthase, animal type: FASN1, FASN3; mitochondrial enoyl-[acyl-carrier protein] reductase / trans-2-enoyl-CoA reductase: 128862304, 128868645.
9) Hexanoyl-[acp] + Malonyl-[acyl-carrier protein] <=> 3-Oxooctanoyl-[acp]. Hexanoyl-[acp] + Malonyl-[acyl-carrier protein] <=> 3-Oxooctanoyl-[acp] + CO2 + Acyl-carrier protein (R04957, EC 2.3.1.179, 2.3.1.85). Catalysed by fatty acid synthase, animal type: FASN1, FASN3; 3-oxoacyl-[acyl-carrier-protein] synthase II: 128855119.
10) 3-Oxooctanoyl-[acp] <=> (3R)-3-Hydroxyoctanoyl-[acyl-carrier protein]. (3R)-3-Hydroxyoctanoyl-[acyl-carrier protein] + NADP+ <=> 3-Oxooctanoyl-[acp] + NADPH + H+ (R04536, EC 2.3.1.85). Catalysed by fatty acid synthase, animal type: FASN1, FASN3.
11) (3R)-3-Hydroxyoctanoyl-[acyl-carrier protein] <=> trans-Oct-2-enoyl-[acp]. (3R)-3-Hydroxyoctanoyl-[acyl-carrier protein] <=> trans-Oct-2-enoyl-[acp] + H2O (R04537, EC 2.3.1.85). Catalysed by fatty acid synthase, animal type: FASN1, FASN3.
12) trans-Oct-2-enoyl-[acp] <=> Octanoyl-[acp]. Octanoyl-[acp] + NADP+ <=> trans-Oct-2-enoyl-[acp] + NADPH + H+ (R04959, EC 2.3.1.85, 1.3.1.-). Catalysed by fatty acid synthase, animal type: FASN1, FASN3; mitochondrial enoyl-[acyl-carrier protein] reductase / trans-2-enoyl-CoA reductase: 128862304, 128868645.
13) Octanoyl-[acp] + Malonyl-[acyl-carrier protein] <=> 3-Oxodecanoyl-[acp]. Octanoyl-[acp] + Malonyl-[acyl-carrier protein] <=> 3-Oxodecanoyl-[acp] + CO2 + Acyl-carrier protein (R04960, EC 2.3.1.179, 2.3.1.85). Catalysed by fatty acid synthase, animal type: FASN1, FASN3; 3-oxoacyl-[acyl-carrier-protein] synthase II: 128855119.
14) 3-Oxodecanoyl-[acp] <=> (3R)-3-Hydroxydecanoyl-[acyl-carrier protein]. (3R)-3-Hydroxydecanoyl-[acyl-carrier protein] + NADP+ <=> 3-Oxodecanoyl-[acp] + NADPH (R04534, EC 2.3.1.85). Catalysed by fatty acid synthase, animal type: FASN1, FASN3.
15) (3R)-3-Hydroxydecanoyl-[acyl-carrier protein] <=> trans-Dec-2-enoyl-[acp]. (3R)-3-Hydroxydecanoyl-[acyl-carrier protein] <=> trans-Dec-2-enoyl-[acp] + H2O (R04535, EC 2.3.1.85). Catalysed by fatty acid synthase, animal type: FASN1, FASN3.
16) trans-Dec-2-enoyl-[acp] <=> Decanoyl-[acp]. Decanoyl-[acp] + NADP+ <=> trans-Dec-2-enoyl-[acp] + NADPH + H+ (R04962, EC 2.3.1.85, 1.3.1.-). Catalysed by fatty acid synthase, animal type: FASN1, FASN3; mitochondrial enoyl-[acyl-carrier protein] reductase / trans-2-enoyl-CoA reductase: 128862304, 128868645.
17) Decanoyl-[acp] + Malonyl-[acyl-carrier protein] <=> 3-Oxododecanoyl-[acp]. Decanoyl-[acp] + Malonyl-[acyl-carrier protein] <=> 3-Oxododecanoyl-[acp] + CO2 + Acyl-carrier protein (R04963, EC 2.3.1.179, 2.3.1.85). Catalysed by fatty acid synthase, animal type: FASN1, FASN3; 3-oxoacyl-[acyl-carrier-protein] synthase II: 128855119.
18) 3-Oxododecanoyl-[acp] <=> (3R)-3-Hydroxydodecanoyl-[acyl-carrier protein]. (3R)-3-Hydroxydodecanoyl-[acyl-carrier protein] + NADP+ <=> 3-Oxododecanoyl-[acp] + NADPH + H+ (R04964, EC 2.3.1.85). Catalysed by fatty acid synthase, animal type: FASN1, FASN3.
19) (3R)-3-Hydroxydodecanoyl-[acyl-carrier protein] <=> trans-Dodec-2-enoyl-[acp]. (3R)-3-Hydroxydodecanoyl-[acyl-carrier protein] <=> trans-Dodec-2-enoyl-[acp] + H2O (R04965, EC 2.3.1.85). Catalysed by fatty acid synthase, animal type: FASN1, FASN3.
20) trans-Dodec-2-enoyl-[acp] <=> Dodecanoyl-[acyl-carrier protein]. Dodecanoyl-[acyl-carrier protein] + NADP+ <=> trans-Dodec-2-enoyl-[acp] + NADPH + H+ (R04725, EC 2.3.1.85, 1.3.1.-). Catalysed by fatty acid synthase, animal type: FASN1, FASN3; mitochondrial enoyl-[acyl-carrier protein] reductase / trans-2-enoyl-CoA reductase: 128862304, 128868645.
21) Dodecanoyl-[acyl-carrier protein] + Malonyl-[acyl-carrier protein] <=> 3-Oxotetradecanoyl-[acp]. Dodecanoyl-[acyl-carrier protein] + Malonyl-[acyl-carrier protein] <=> 3-Oxotetradecanoyl-[acp] + CO2 + Acyl-carrier protein (R04726, EC 2.3.1.179, 2.3.1.85). Catalysed by fatty acid synthase, animal type: FASN1, FASN3; 3-oxoacyl-[acyl-carrier-protein] synthase II: 128855119.
22) 3-Oxotetradecanoyl-[acp] <=> (3R)-3-Hydroxytetradecanoyl-[acyl-carrier protein]. (3R)-3-Hydroxytetradecanoyl-[acyl-carrier protein] + NADP+ <=> 3-Oxotetradecanoyl-[acp] + NADPH + H+ (R04566, EC 2.3.1.85). Catalysed by fatty acid synthase, animal type: FASN1, FASN3.
23) (3R)-3-Hydroxytetradecanoyl-[acyl-carrier protein] <=> trans-Tetradec-2-enoyl-[acp]. (3R)-3-Hydroxytetradecanoyl-[acyl-carrier protein] <=> trans-Tetradec-2-enoyl-[acp] + H2O (R04568, EC 2.3.1.85). Catalysed by fatty acid synthase, animal type: FASN1, FASN3.
24) trans-Tetradec-2-enoyl-[acp] <=> Tetradecanoyl-[acp]. Tetradecanoyl-[acp] + NADP+ <=> trans-Tetradec-2-enoyl-[acp] + NADPH + H+ (R04967, EC 2.3.1.85, 1.3.1.-). Catalysed by fatty acid synthase, animal type: FASN1, FASN3; mitochondrial enoyl-[acyl-carrier protein] reductase / trans-2-enoyl-CoA reductase: 128862304, 128868645.
25) Tetradecanoyl-[acp] + Malonyl-[acyl-carrier protein] <=> 3-Oxohexadecanoyl-[acp]. Tetradecanoyl-[acp] + Malonyl-[acyl-carrier protein] <=> 3-Oxohexadecanoyl-[acp] + CO2 + Acyl-carrier protein (R04968, EC 2.3.1.179, 2.3.1.85). Catalysed by fatty acid synthase, animal type: FASN1, FASN3; 3-oxoacyl-[acyl-carrier-protein] synthase II: 128855119.
26) 3-Oxohexadecanoyl-[acp] <=> (3R)-3-Hydroxypalmitoyl-[acyl-carrier protein]. (3R)-3-Hydroxypalmitoyl-[acyl-carrier protein] + NADP+ <=> 3-Oxohexadecanoyl-[acp] + NADPH + H+ (R04543, EC 2.3.1.85). Catalysed by fatty acid synthase, animal type: FASN1, FASN3.
27) (3R)-3-Hydroxypalmitoyl-[acyl-carrier protein] <=> trans-Hexadec-2-enoyl-[acp]. (3R)-3-Hydroxypalmitoyl-[acyl-carrier protein] <=> trans-Hexadec-2-enoyl-[acp] + H2O (R04544, EC 2.3.1.85). Catalysed by fatty acid synthase, animal type: FASN1, FASN3.
28) trans-Hexadec-2-enoyl-[acp] <=> Hexadecanoyl-[acp]. Hexadecanoyl-[acp] + NADP+ <=> trans-Hexadec-2-enoyl-[acp] + NADPH + H+ (R04970, EC 2.3.1.85, 1.3.1.-). Catalysed by fatty acid synthase, animal type: FASN1, FASN3; mitochondrial enoyl-[acyl-carrier protein] reductase / trans-2-enoyl-CoA reductase: 128862304, 128868645.

[Reaction sequence 2 (genes listed for only part of it)]
1) Palmitoyl-CoA <=> trans-Hexadec-2-enoyl-CoA. Palmitoyl-CoA + FAD <=> trans-Hexadec-2-enoyl-CoA + FADH2 (R01279, EC 1.3.3.6, 1.3.8.7, 1.3.8.9). Catalysed by acyl-CoA oxidase: ACOX1 (128859001), 128863043, 128863190, Acox3 (128864166), 128866801, 128866836, 128867600; acyl-CoA dehydrogenase: 128859901, Mcad (128862120); very long chain acyl-CoA dehydrogenase: Acadvl (128865223).
2) trans-Hexadec-2-enoyl-CoA <=> (S)-3-Hydroxyhexadecanoyl-CoA. (S)-3-Hydroxyhexadecanoyl-CoA <=> trans-Hexadec-2-enoyl-CoA + H2O (R04738, EC 4.2.1.17). Catalysed by enoyl-CoA hydratase: Echs1 (128868647); enoyl-CoA hydratase / long-chain 3-hydroxyacyl-CoA dehydrogenase: Mtpalpha (128863057).
3) (S)-3-Hydroxyhexadecanoyl-CoA <=> 3-Oxopalmitoyl-CoA. (S)-3-Hydroxyhexadecanoyl-CoA + NAD+ <=> 3-Oxopalmitoyl-CoA + NADH + H+ (R04737, EC 1.1.1.211). Catalysed by enoyl-CoA hydratase / long-chain 3-hydroxyacyl-CoA dehydrogenase: Mtpalpha.
4) 3-Oxopalmitoyl-CoA <=> Tetradecanoyl-CoA + Acetyl-CoA. Tetradecanoyl-CoA + Acetyl-CoA <=> CoA + 3-Oxopalmitoyl-CoA (R03991, EC 2.3.1.16). Catalysed by acetyl-CoA acyltransferase 2: yip2 (128863881); acetyl-CoA acyltransferase: Mtpbeta (128865790).
5) Tetradecanoyl-CoA <=> trans-Tetradec-2-enoyl-CoA. Tetradecanoyl-CoA + FAD <=> trans-Tetradec-2-enoyl-CoA + FADH2 (R03990, EC 1.3.3.6, 1.3.8.7, 1.3.8.9). Catalysed by acyl-CoA oxidase: ACOX1, 128863043, 128863190, Acox3, 128866801, 128866836, 128867600; acyl-CoA dehydrogenase: 128859901, Mcad; very long chain acyl-CoA dehydrogenase: Acadvl.
6) trans-Tetradec-2-enoyl-CoA <=> (S)-3-Hydroxytetradecanoyl-CoA. (S)-3-Hydroxytetradecanoyl-CoA <=> trans-Tetradec-2-enoyl-CoA + H2O (R04740, EC 4.2.1.17). Catalysed by enoyl-CoA hydratase: Echs1; enoyl-CoA hydratase / long-chain 3-hydroxyacyl-CoA dehydrogenase: Mtpalpha.
7) (S)-3-Hydroxytetradecanoyl-CoA <=> 3-Oxotetradecanoyl-CoA. (S)-3-Hydroxytetradecanoyl-CoA + NAD+ <=> 3-Oxotetradecanoyl-CoA + NADH (R04739, EC 1.1.1.211). Catalysed by enoyl-CoA hydratase / long-chain 3-hydroxyacyl-CoA dehydrogenase: Mtpalpha.
8) 3-Oxotetradecanoyl-CoA <=> Lauroyl-CoA + Acetyl-CoA. Lauroyl-CoA + Acetyl-CoA <=> CoA + 3-Oxotetradecanoyl-CoA (R03858, EC 2.3.1.16). Catalysed by acetyl-CoA acyltransferase 2: yip2; acetyl-CoA acyltransferase: Mtpbeta.
9) Lauroyl-CoA <=> 2-trans-Dodecenoyl-CoA. Lauroyl-CoA + FAD <=> 2-trans-Dodecenoyl-CoA + FADH2 (R03857, EC 1.3.3.6, 1.3.8.7). Catalysed by acyl-CoA oxidase: ACOX1, 128863043, 128863190, Acox3, 128866801, 128866836, 128867600; acyl-CoA dehydrogenase: 128859901, Mcad.
10) 2-trans-Dodecenoyl-CoA <=> (S)-3-Hydroxydodecanoyl-CoA. (S)-3-Hydroxydodecanoyl-CoA <=> 2-trans-Dodecenoyl-CoA + H2O (R04170, EC 4.2.1.17). Catalysed by enoyl-CoA hydratase: Echs1; enoyl-CoA hydratase / long-chain 3-hydroxyacyl-CoA dehydrogenase: Mtpalpha.
11) (S)-3-Hydroxydodecanoyl-CoA <=> 3-Oxododecanoyl-CoA. (S)-3-Hydroxydodecanoyl-CoA + NAD+ <=> 3-Oxododecanoyl-CoA + NADH + H+ (R04741, EC 1.1.1.211). Catalysed by enoyl-CoA hydratase / long-chain 3-hydroxyacyl-CoA dehydrogenase: Mtpalpha.
12) 3-Oxododecanoyl-CoA <=> Decanoyl-CoA + Acetyl-CoA. Decanoyl-CoA + Acetyl-CoA <=> CoA + 3-Oxododecanoyl-CoA (R04742, EC 2.3.1.16). Catalysed by acetyl-CoA acyltransferase 2: yip2; acetyl-CoA acyltransferase: Mtpbeta.
13) Decanoyl-CoA <=> trans-Dec-2-enoyl-CoA. Decanoyl-CoA + FAD <=> trans-Dec-2-enoyl-CoA + FADH2 (R04754, EC 1.3.3.6, 1.3.8.7). Catalysed by acyl-CoA oxidase: ACOX1, 128863043, 128863190, Acox3, 128866801, 128866836, 128867600; acyl-CoA dehydrogenase: 128859901, Mcad.
14) trans-Dec-2-enoyl-CoA <=> (S)-Hydroxydecanoyl-CoA. (S)-Hydroxydecanoyl-CoA <=> trans-Dec-2-enoyl-CoA + H2O (R04744, EC 4.2.1.17). Catalysed by enoyl-CoA hydratase: Echs1; enoyl-CoA hydratase / long-chain 3-hydroxyacyl-CoA dehydrogenase: Mtpalpha.
15) (S)-Hydroxydecanoyl-CoA <=> 3-Oxodecanoyl-CoA. (S)-Hydroxydecanoyl-CoA + NAD+ <=> 3-Oxodecanoyl-CoA + NADH + H+ (R04743, EC 1.1.1.211). Catalysed by enoyl-CoA hydratase / long-chain 3-hydroxyacyl-CoA dehydrogenase: Mtpalpha.
16) 3-Oxodecanoyl-CoA <=> Octanoyl-CoA + Acetyl-CoA. Octanoyl-CoA + Acetyl-CoA <=> CoA + 3-Oxodecanoyl-CoA (R03778, EC 2.3.1.16). Catalysed by acetyl-CoA acyltransferase 2: yip2; acetyl-CoA acyltransferase: Mtpbeta.
17) Octanoyl-CoA <=> trans-Oct-2-enoyl-CoA. Octanoyl-CoA + FAD <=> trans-Oct-2-enoyl-CoA + FADH2 (R03777, EC 1.3.3.6, 1.3.8.7). Catalysed by acyl-CoA oxidase: ACOX1, 128863043, 128863190, Acox3, 128866801, 128866836, 128867600; acyl-CoA dehydrogenase: 128859901, Mcad.
18) trans-Oct-2-enoyl-CoA <=> (S)-3-Hydroxyoctanoyl-CoA. (S)-3-Hydroxyoctanoyl-CoA <=> trans-Oct-2-enoyl-CoA + H2O (R04746, EC 4.2.1.17). Catalysed by enoyl-CoA hydratase: Echs1; enoyl-CoA hydratase / long-chain 3-hydroxyacyl-CoA dehydrogenase: Mtpalpha.
19) (S)-3-Hydroxyoctanoyl-CoA <=> 3-Oxooctanoyl-CoA. (S)-3-Hydroxyoctanoyl-CoA + NAD+ <=> 3-Oxooctanoyl-CoA + NADH + H+ (R04745, EC 1.1.1.211). Catalysed by enoyl-CoA hydratase / long-chain 3-hydroxyacyl-CoA dehydrogenase: Mtpalpha.
20) 3-Oxooctanoyl-CoA <=> Hexanoyl-CoA + Acetyl-CoA. Hexanoyl-CoA + Acetyl-CoA <=> CoA + 3-Oxooctanoyl-CoA (R04747, EC 2.3.1.16). Catalysed by acetyl-CoA acyltransferase 2: yip2; acetyl-CoA acyltransferase: Mtpbeta.
21) Hexanoyl-CoA <=> trans-Hex-2-enoyl-CoA. Hexanoyl-CoA + FAD <=> trans-Hex-2-enoyl-CoA + FADH2 (R04751, EC 1.3.3.6, 1.3.8.1, 1.3.8.5, 1.3.8.7). Catalysed by acyl-CoA oxidase: ACOX1, 128863043, 128863190, Acox3, 128866801, 128866836, 128867600; butyryl-CoA dehydrogenase: Arc42 (128870163); acyl-CoA dehydrogenase: 128859901, Mcad; short-chain 2-methylacyl-CoA dehydrogenase: 128860734.
22) trans-Hex-2-enoyl-CoA <=> (S)-Hydroxyhexanoyl-CoA. (S)-Hydroxyhexanoyl-CoA <=> trans-Hex-2-enoyl-CoA + H2O (R04749, EC 4.2.1.17). Catalysed by enoyl-CoA hydratase: Echs1; enoyl-CoA hydratase / long-chain 3-hydroxyacyl-CoA dehydrogenase: Mtpalpha.
23) (S)-Hydroxyhexanoyl-CoA <=> 3-Oxohexanoyl-CoA. (S)-Hydroxyhexanoyl-CoA + NAD+ <=> 3-Oxohexanoyl-CoA + NADH + H+ (R04748, EC 1.1.1.211). Catalysed by enoyl-CoA hydratase / long-chain 3-hydroxyacyl-CoA dehydrogenase: Mtpalpha.
24) 3-Oxohexanoyl-CoA <=> Butanoyl-CoA + Acetyl-CoA. Acetyl-CoA + Butanoyl-CoA <=> CoA + 3-Oxohexanoyl-CoA (R01177, EC 2.3.1.16, 2.3.1.9). Catalysed by acetyl-CoA C-acetyltransferase: Acat1 (128856968), Acat2 (128862547), 128863806; acetyl-CoA acyltransferase 2: yip2; acetyl-CoA acyltransferase: Mtpbeta.
25) Butanoyl-CoA <=> Crotonoyl-CoA. Butanoyl-CoA + FAD <=> FADH2 + Crotonoyl-CoA (R01175, EC 1.3.3.6, 1.3.8.1, 1.3.8.7). Catalysed by acyl-CoA oxidase: ACOX1, 128863043, 128863190, Acox3, 128866801, 128866836, 128867600; butyryl-CoA dehydrogenase: Arc42; acyl-CoA dehydrogenase: 128859901, Mcad; short-chain 2-methylacyl-CoA dehydrogenase: 128860734.
26) Crotonoyl-CoA <=> (S)-3-Hydroxybutanoyl-CoA. (S)-3-Hydroxybutanoyl-CoA <=> Crotonoyl-CoA + H2O (R03026, EC 4.2.1.17). Catalysed by enoyl-CoA hydratase: Echs1; enoyl-CoA hydratase / long-chain 3-hydroxyacyl-CoA dehydrogenase: Mtpalpha.
27) (S)-3-Hydroxybutanoyl-CoA <=> Acetoacetyl-CoA. Reaction R01975. No gene is listed for this step.
28) Acetoacetyl-CoA <=> Acetyl-CoA. 2 Acetyl-CoA <=> CoA + Acetoacetyl-CoA (R00238, EC 2.3.1.16, 2.3.1.9). Catalysed by acetyl-CoA C-acetyltransferase: Acat1, Acat2, 128863806; acetyl-CoA acyltransferase 2: yip2; acetyl-CoA acyltransferase: Mtpbeta.

[Reaction sequence 3]
1) Acyl-CoA + Acetyl-CoA => 3-Oxoacyl-CoA. Acyl-CoA + Acetyl-CoA <=> CoA + 3-Oxoacyl-CoA (R00391, EC 2.3.1.16). Catalysed by acetyl-CoA acyltransferase 2: yip2; acetyl-CoA acyltransferase: Mtpbeta.
2) 3-Oxoacyl-CoA => (3S)-3-Hydroxyacyl-CoA. (3S)-3-Hydroxyacyl-CoA + NAD+ <=> 3-Oxoacyl-CoA + NADH + H+ (R01778, EC 1.1.1.211). Catalysed by enoyl-CoA hydratase / long-chain 3-hydroxyacyl-CoA dehydrogenase: Mtpalpha.
3) (3S)-3-Hydroxyacyl-CoA => trans-2,3-Dehydroacyl-CoA. (3S)-3-Hydroxyacyl-CoA <=> trans-2,3-Dehydroacyl-CoA + H2O (R02685, EC 4.2.1.17). Catalysed by enoyl-CoA hydratase: Echs1; enoyl-CoA hydratase / long-chain 3-hydroxyacyl-CoA dehydrogenase: Mtpalpha.
4) trans-2,3-Dehydroacyl-CoA => Acyl-CoA. Acyl-CoA + NADP+ <=> trans-2,3-Dehydroacyl-CoA + NADPH + H+ (R07162, EC 1.3.1.38). Catalysed by mitochondrial enoyl-[acyl-carrier protein] reductase / trans-2-enoyl-CoA reductase: 128862304, 128868645.
5) From the substrate of step 1: Butanoyl-CoA + Acetyl-CoA <=> 3-Oxohexanoyl-CoA. Reaction R01177 (Acat1, Acat2, 128863806, yip2, Mtpbeta), as in step 24 of reaction sequence 2.
6) 3-Oxohexanoyl-CoA <=> (S)-Hydroxyhexanoyl-CoA. Reaction R04748 (Mtpalpha), as in step 23 of reaction sequence 2.
7) (S)-Hydroxyhexanoyl-CoA <=> trans-Hex-2-enoyl-CoA. Reaction R04749 (Echs1, Mtpalpha), as in step 22 of reaction sequence 2.
8) trans-Hex-2-enoyl-CoA <=> Hexanoyl-CoA. trans-Hex-2-enoyl-CoA + NADPH + H+ <=> Hexanoyl-CoA + NADP+ (R06985, EC 1.3.1.38). Catalysed by mitochondrial enoyl-[acyl-carrier protein] reductase / trans-2-enoyl-CoA reductase: 128862304, 128868645.
9) Hexanoyl-CoA + Acetyl-CoA <=> 3-Oxooctanoyl-CoA. Reaction R04747 (yip2, Mtpbeta), as in step 20 of reaction sequence 2.
10) 3-Oxooctanoyl-CoA <=> (S)-3-Hydroxyoctanoyl-CoA. Reaction R04745 (Mtpalpha), as in step 19 of reaction sequence 2.
11) (S)-3-Hydroxyoctanoyl-CoA <=> trans-Oct-2-enoyl-CoA. Reaction R04746 (Echs1, Mtpalpha), as in step 18 of reaction sequence 2.
12) trans-Oct-2-enoyl-CoA <=> Octanoyl-CoA. Octanoyl-CoA + NADP+ <=> trans-Oct-2-enoyl-CoA + NADPH + H+ (R03776, EC 1.3.1.38). Catalysed by mitochondrial enoyl-[acyl-carrier protein] reductase / trans-2-enoyl-CoA reductase: 128862304, 128868645.
13) Octanoyl-CoA + Acetyl-CoA <=> 3-Oxodecanoyl-CoA. Reaction R03778 (yip2, Mtpbeta), as in step 16 of reaction sequence 2.
14) 3-Oxodecanoyl-CoA <=> (S)-Hydroxydecanoyl-CoA. Reaction R04743 (Mtpalpha), as in step 15 of reaction sequence 2.
15) (S)-Hydroxydecanoyl-CoA <=> trans-Dec-2-enoyl-CoA. Reaction R04744 (Echs1, Mtpalpha), as in step 14 of reaction sequence 2.
16) trans-Dec-2-enoyl-CoA <=> Decanoyl-CoA. Decanoyl-CoA + NADP+ <=> trans-Dec-2-enoyl-CoA + NADPH + H+ (R04753, EC 1.3.1.38). Catalysed by mitochondrial enoyl-[acyl-carrier protein] reductase / trans-2-enoyl-CoA reductase: 128862304, 128868645.
17) Decanoyl-CoA + Acetyl-CoA <=> 3-Oxododecanoyl-CoA. Reaction R04742 (yip2, Mtpbeta), as in step 12 of reaction sequence 2.
18) 3-Oxododecanoyl-CoA <=> (S)-3-Hydroxydodecanoyl-CoA. Reaction R04741 (Mtpalpha), as in step 11 of reaction sequence 2.
19) (S)-3-Hydroxydodecanoyl-CoA <=> 2-trans-Dodecenoyl-CoA. Reaction R04170 (Echs1, Mtpalpha), as in step 10 of reaction sequence 2.
20) 2-trans-Dodecenoyl-CoA <=> Lauroyl-CoA. Lauroyl-CoA + NADP+ <=> 2-trans-Dodecenoyl-CoA + NADPH + H+ (R03856, EC 1.3.1.38). Catalysed by mitochondrial enoyl-[acyl-carrier protein] reductase / trans-2-enoyl-CoA reductase: 128862304, 128868645.
21) Lauroyl-CoA + Acetyl-CoA <=> 3-Oxotetradecanoyl-CoA. Reaction R03858 (yip2, Mtpbeta), as in step 8 of reaction sequence 2.
22) 3-Oxotetradecanoyl-CoA <=> (S)-3-Hydroxytetradecanoyl-CoA. Reaction R04739 (Mtpalpha), as in step 7 of reaction sequence 2.
23) (S)-3-Hydroxytetradecanoyl-CoA <=> trans-Tetradec-2-enoyl-CoA. Reaction R04740 (Echs1, Mtpalpha), as in step 6 of reaction sequence 2.
24) trans-Tetradec-2-enoyl-CoA <=> Tetradecanoyl-CoA. Tetradecanoyl-CoA + NADP+ <=> trans-Tetradec-2-enoyl-CoA + NADPH + H+ (R03989, EC 1.3.1.38). Catalysed by mitochondrial enoyl-[acyl-carrier protein] reductase / trans-2-enoyl-CoA reductase: 128862304, 128868645.
25) Tetradecanoyl-CoA + Acetyl-CoA <=> 3-Oxopalmitoyl-CoA. Reaction R03991 (yip2, Mtpbeta), as in step 4 of reaction sequence 2.
26) 3-Oxopalmitoyl-CoA <=> (S)-3-Hydroxyhexadecanoyl-CoA. Reaction R04737 (Mtpalpha), as in step 3 of reaction sequence 2.
27) (S)-3-Hydroxyhexadecanoyl-CoA <=> trans-Hexadec-2-enoyl-CoA. Reaction R04738 (Echs1, Mtpalpha), as in step 2 of reaction sequence 2.
28) trans-Hexadec-2-enoyl-CoA <=> Palmitoyl-CoA. Palmitoyl-CoA + NADP+ <=> trans-Hexadec-2-enoyl-CoA + NADPH + H+ (R01278, EC 1.3.1.38). Catalysed by mitochondrial enoyl-[acyl-carrier protein] reductase / trans-2-enoyl-CoA reductase: 128862304, 128868645.

[Reaction sequence 4]
1) Dolichyl phosphate <=> N-Acetyl-D-glucosaminyldiphosphodolichol. UDP-N-acetyl-alpha-D-glucosamine + Dolichyl phosphate <=> UMP + N-Acetyl-D-glucosaminyldiphosphodolichol (R05969, EC 2.7.8.15). Catalysed by UDP-N-acetylglucosamine--dolichyl-phosphate N-acetylglucosaminephosphotransferase: Alg7 (128864964).
2) N-Acetyl-D-glucosaminyldiphosphodolichol <=> N,N'-Chitobiosyldiphosphodolichol. UDP-N-acetyl-D-glucosamine + N-Acetyl-D-glucosaminyldiphosphodolichol <=> UDP + N,N'-Chitobiosyldiphosphodolichol (R05970, EC 2.4.1.141). Catalysed by beta-1,4-N-acetylglucosaminyltransferase: Alg13 (128872010); beta-1,4-N-acetylglucosaminyltransferase: Alg14 (128856975).
3) N,N'-Chitobiosyldiphosphodolichol <=> (GlcNAc)2 (Man)1 (PP-Dol)1. GDP-D-mannose + N,N'-Chitobiosyldiphosphodolichol <=> GDP + G00003 (R05972, EC 2.4.1.142). Catalysed by beta-1,4-mannosyltransferase: Alg1 (128871604).
4) (GlcNAc)2 (Man)1 (PP-Dol)1 <=> (GlcNAc)2 (Man)2 (PP-Dol)1. GDP-D-mannose + G00003 <=> GDP + G00004 (R05973, EC 2.4.1.132). Catalysed by alpha-1,3/alpha-1,6-mannosyltransferase: Alg2 (128862350).
5) (GlcNAc)2 (Man)2 (PP-Dol)1 <=> (GlcNAc)2 (Man)3 (PP-Dol)1. GDP-D-mannose + G00004 <=> GDP + G00005 (R06238, EC 2.4.1.257). Catalysed by alpha-1,3/alpha-1,6-mannosyltransferase: Alg2.
6) (GlcNAc)2 (Man)3 (PP-Dol)1 <=> (GlcNAc)2 (Man)4 (PP-Dol)1. G00005 + GDP-D-mannose <=> G10526 + GDP (R06127, EC 2.4.1.131). Catalysed by alpha-1,2-mannosyltransferase: Alg11 (128861193).
7) (GlcNAc)2 (Man)4 (PP-Dol)1 <=> (GlcNAc)2 (Man)5 (PP-Dol)1. G10526 + GDP-D-mannose <=> G00006 + GDP (R06128, EC 2.4.1.131). Catalysed by alpha-1,2-mannosyltransferase: Alg11.
8) (GlcNAc)2 (Man)5 (PP-Dol)1 <=> (GlcNAc)2 (Man)6 (PP-Dol)1. Dolichyl phosphate D-mannose + G00006 <=> Dolichyl phosphate + G10595 (R06258, EC 2.4.1.258). Catalysed by alpha-1,3-mannosyltransferase: Alg3 (128866337).
9) (GlcNAc)2 (Man)6 (PP-Dol)1 <=> (GlcNAc)2 (Man)7 (PP-Dol)1. Dolichyl phosphate D-mannose + G10595 <=> Dolichyl phosphate + G10596 (R06259, EC 2.4.1.259). Catalysed by alpha-1,2-mannosyltransferase: Alg9 (128867197).
10) (GlcNAc)2 (Man)7 (PP-Dol)1 <=> (GlcNAc)2 (Man)8 (PP-Dol)1. Dolichyl phosphate D-mannose + G10596 <=> Dolichyl phosphate + G10597 (R06260, EC 2.4.1.260). Catalysed by alpha-1,6-mannosyltransferase: Alg12 (128855554).
11) (GlcNAc)2 (Man)8 (PP-Dol)1 <=> (GlcNAc)2 (Man)9 (PP-Dol)1. Dolichyl phosphate D-mannose + G10597 <=> Dolichyl phosphate + G00007 (R06261, EC 2.4.1.261). Catalysed by alpha-1,2-mannosyltransferase: Alg9.
12) From the substrate of step 1: Dolichyl phosphate <=> Dolichyl beta-D-glucosyl phosphate. UDP-glucose + Dolichyl phosphate <=> UDP + Dolichyl beta-D-glucosyl phosphate (R01005, EC 2.4.1.117). Catalysed by dolichyl-phosphate beta-glucosyltransferase: wol (128864175).
13) Dolichyl beta-D-glucosyl phosphate + (GlcNAc)2 (Man)9 (PP-Dol)1 <=> (Glc)1 (GlcNAc)2 (Man)9 (PP-Dol)1. Dolichyl D-glucosyl phosphate + G00007 <=> Dolichyl phosphate + G10598 (R06262, EC 2.4.1.267). Catalysed by alpha-1,3-glucosyltransferase: gny (128864050).
14) (Glc)1 (GlcNAc)2 (Man)9 (PP-Dol)1 <=> (Glc)2 (GlcNAc)2 (Man)9 (PP-Dol)1. Dolichyl D-glucosyl phosphate + G10598 <=> Dolichyl phosphate + G10599 (R06263, EC 2.4.1.265). Catalysed by alpha-1,3-glucosyltransferase: xit (128857991).
15) (Glc)2 (GlcNAc)2 (Man)9 (PP-Dol)1 <=> (Glc)3 (GlcNAc)2 (Man)9 (PP-Dol)1. Dolichyl D-glucosyl phosphate + G10599 <=> Dolichyl phosphate + G00008 (R06264, EC 2.4.1.256). Catalysed by alpha-1,2-glucosyltransferase: Alg10 (128859186).

[Reaction sequence 5]
1) Acetyl-CoA + Oxaloacetate <=> Citrate. Citrate + CoA <=> Acetyl-CoA + H2O + Oxaloacetate (R00351, EC 2.3.3.1). Catalysed by citrate synthase: kdn (128858955), 128867874.
2) Citrate <=> Isocitrate. Citrate <=> cis-Aconitate + H2O (R01325, EC 4.2.1.3). Catalysed by aconitate hydratase: 128855282, mAcon1 (128865287). Then: Isocitrate <=> cis-Aconitate + H2O (R01900, EC 4.2.1.3). Catalysed by aconitate hydratase: 128855282, mAcon1. Alternatively: Citrate <=> Isocitrate (R01324, EC 4.2.1.3). Catalysed by aconitate hydratase: 128855282, mAcon1.
3) Isocitrate <=> 2-Oxoglutarate. Isocitrate + NADP+ <=> Oxalosuccinate + NADPH + H+ (R01899, EC 1.1.1.42). Catalysed by isocitrate dehydrogenase: Idh (128860853). Then: Oxalosuccinate <=> 2-Oxoglutarate + CO2 (R00268, EC 1.1.1.42). Catalysed by isocitrate dehydrogenase: Idh. Alternatively: Isocitrate + NADP+ <=> 2-Oxoglutarate + CO2 + NADPH + H+ (R00267, EC 1.1.1.42). Catalysed by isocitrate dehydrogenase: Idh. Alternatively: Isocitrate + NAD+ <=> 2-Oxoglutarate + CO2 + NADH + H+ (R00709, EC 1.1.1.41). Catalysed by isocitrate dehydrogenase (NAD+): Idh3b (128855207), Idh3a (128858678), Idh3g (128871829).
4) 2-Oxoglutarate + Enzyme N6-(lipoyl)lysine => [Dihydrolipoyllysine-residue succinyltransferase] S-succinyldihydrolipoyllysine. 2-Oxoglutarate + Thiamin diphosphate <=> 3-Carboxy-1-hydroxypropyl-ThPP + CO2 (R00621, EC 1.2.4.2). Catalysed by 2-oxoglutarate dehydrogenase E1 component: Nc73EF (128861288). Then: 3-Carboxy-1-hydroxypropyl-ThPP + Enzyme N6-(lipoyl)lysine <=> [Dihydrolipoyllysine-residue succinyltransferase] S-succinyldihydrolipoyllysine + Thiamin diphosphate (R03316, EC 1.2.4.2). Catalysed by 2-oxoglutarate dehydrogenase E1 component: Nc73EF. Alternatively: 2-Oxoglutarate + Enzyme N6-(lipoyl)lysine <=> [Dihydrolipoyllysine-residue succinyltransferase] S-succinyldihydrolipoyllysine + CO2 (R01700, EC 1.2.4.2). Catalysed by 2-oxoglutarate dehydrogenase E1 component: Nc73EF.
5) [Dihydrolipoyllysine-residue succinyltransferase] S-succinyldihydrolipoyllysine => Succinyl-CoA + Enzyme N6-(dihydrolipoyl)lysine. Succinyl-CoA + Enzyme N6-(dihydrolipoyl)lysine <=> CoA + [Dihydrolipoyllysine-residue succinyltransferase] S-succinyldihydrolipoyllysine (R02570, EC 2.3.1.61). Catalysed by 2-oxoglutarate dehydrogenase E2 component (dihydrolipoamide succinyltransferase): 128867302.
6) Enzyme N6-(dihydrolipoyl)lysine <=> Enzyme N6-(lipoyl)lysine. Enzyme N6-(dihydrolipoyl)lysine + NAD+ <=> Enzyme N6-(lipoyl)lysine + NADH + H+ (R07618, EC 1.8.1.4). Catalysed by dihydrolipoyl dehydrogenase: 128860186.
7) Succinyl-CoA <=> Succinate. GTP + Succinate + CoA <=> GDP + Orthophosphate + Succinyl-CoA (R00432, EC 6.2.1.4). Catalysed by succinyl-CoA synthetase alpha subunit: Scsalpha1 (128859659), 128860641; succinyl-CoA synthetase beta subunit: ScsbetaG (128856440), ScsbetaA (128865202). Alternatively: ITP + Succinate + CoA <=> IDP + Orthophosphate + Succinyl-CoA (R00727, EC 6.2.1.4). Catalysed by succinyl-CoA synthetase alpha subunit: Scsalpha1, 128860641; succinyl-CoA synthetase beta subunit: ScsbetaG, ScsbetaA.
8) Succinate <=> Fumarate. Quinone + Succinate <=> Hydroquinone + Fumarate (R02164, EC 1.3.5.1). Catalysed by succinate dehydrogenase (ubiquinone) flavoprotein subunit: SdhA (128865763), 128866793; succinate dehydrogenase (ubiquinone) iron-sulfur subunit: 128856781, SdhB (128865708); succinate dehydrogenase (ubiquinone) cytochrome b560 subunit: SdhC (128870567); succinate dehydrogenase (ubiquinone) membrane anchor subunit: SdhD (128854963).
9) Fumarate <=> (S)-Malate. (S)-Malate <=> Fumarate + H2O (R01082, EC 4.2.1.2). Catalysed by fumarate hydratase, class II: 128858693.
10) (S)-Malate <=> Oxaloacetate. (S)-Malate + NAD+ <=> Oxaloacetate + NADH + H+ (R00342, EC 1.1.1.37). Catalysed by malate dehydrogenase: Mdh1 (128862960), 128863351; malate dehydrogenase: Mdh2 (128862829), 128863831, 128864233.

[Reaction sequence 6]
1) beta-D-Glucose 6-phosphate <=> D-Glucono-1,5-lactone 6-phosphate. beta-D-Glucose 6-phosphate + NADP+ <=> D-Glucono-1,5-lactone 6-phosphate + NADPH + H+ (R02736, EC 1.1.1.363, 1.1.1.49). Catalysed by glucose-6-phosphate 1-dehydrogenase: Zw (128859163). Alternatively: beta-D-Glucose 6-phosphate + NAD+ <=> D-Glucono-1,5-lactone 6-phosphate + NADH + H+ (R10907, EC 1.1.1.363). Catalysed by glucose-6-phosphate 1-dehydrogenase: Zw.
2) D-Glucono-1,5-lactone 6-phosphate <=> 6-Phospho-D-gluconate. D-Glucono-1,5-lactone 6-phosphate + H2O <=> 6-Phospho-D-gluconate (R02035, EC 3.1.1.31). Catalysed by 6-phosphogluconolactonase: 128865810.
3) 6-Phospho-D-gluconate <=> D-Ribulose 5-phosphate. 6-Phospho-D-gluconate + NADP+ <=> D-Ribulose 5-phosphate + CO2 + NADPH + H+ (R01528, EC 1.1.1.44). Catalysed by 6-phosphogluconate dehydrogenase: Pgd (128857124). Alternatively: 6-Phospho-D-gluconate + NAD+ <=> D-Ribulose 5-phosphate + CO2 + NADH + H+ (R10221, EC 1.1.1.343). Catalysed by 6-phosphogluconate dehydrogenase: Pgd.
4) D-Ribulose 5-phosphate <=> D-Xylulose 5-phosphate (R01529, EC 5.1.3.1). Catalysed by ribulose-phosphate 3-epimerase: Rpe (128866317).
5) From the product of step 3: D-Ribulose 5-phosphate <=> D-Ribose 5-phosphate. D-Ribose 5-phosphate <=> D-Ribulose 5-phosphate (R01056, EC 5.3.1.6). Catalysed by ribose 5-phosphate isomerase A: Rpi (128867411).
6) D-Ribose 5-phosphate + D-Xylulose 5-phosphate <=> Sedoheptulose 7-phosphate + D-Glyceraldehyde 3-phosphate. Sedoheptulose 7-phosphate + D-Glyceraldehyde 3-phosphate <=> D-Ribose 5-phosphate + D-Xylulose 5-phosphate (R01641, EC 2.2.1.1). Catalysed by transketolase: 128862608, 128866030.
7) Sedoheptulose 7-phosphate + D-Glyceraldehyde 3-phosphate <=> D-Erythrose 4-phosphate + D-Fructose 6-phosphate (R08575, EC 2.2.1.2). Catalysed by transaldolase: Taldo (128866218).
8) D-Erythrose 4-phosphate + D-Xylulose 5-phosphate <=> D-Fructose 6-phosphate + D-Glyceraldehyde 3-phosphate. D-Fructose 6-phosphate + D-Glyceraldehyde 3-phosphate <=> D-Erythrose 4-phosphate + D-Xylulose 5-phosphate (R01067, EC 2.2.1.1). Catalysed by transketolase: 128862608, 128866030.

The pathway described above: Metabolic pathways - Anastrepha ludens (Mexican fruit fly)
KEGG pathway alud01100
Class: Pathway map
